KBase model GCF_001281045.1: Fatty acid biosynthesis
Organism: Spiroplasma cantharicola
11 reactions and 1 gene.
The model file names no subsystems; reactions are grouped by the subsystem or pathway that their identifiers have in BiGG, VMH, KEGG or MetaCyc, so a group may be only a fragment of its pathway.

1. (3R)-3-Hydroxypalmitoyl-[acyl-carrier-protein]:NADP+ oxidoreductase, EC 1.1.1.100, 2.3.1.85, 2.3.1.86
   NADP + R-3-hydroxypalmitoyl-acyl-carrierprotein- ⇌ NADPH + 3-oxohexadecanoyl-acp  (cytosol)
   Genes: SCANT_RS04450

2. (3R)-3-Hydroxydodecanoyl-[acyl-carrier-protein]:NADP+ oxidoreductase, EC 1.1.1.100, 2.3.1.85, 2.3.1.86
   NADP + D-3-Hydroxydodecanoyl-[acp] ⇌ NADPH + 3-oxododecanoyl-acp  (cytosol)
   Genes: SCANT_RS04450

3. (3R)-3-Hydroxydecanoyl-[acyl-carrier-protein]:NADP+ oxidoreductase, EC 1.1.1.100, 2.3.1.85, 2.3.1.86
   NADP + (R)-3-Hydroxydecanoyl-[acyl-carrier protein] ⇌ NADPH + H+ + 3-oxodecanoyl-acp  (cytosol)
   Genes: SCANT_RS04450

4. (3R)-3-Hydroxyhexanoyl-[acyl-carrier-protein]:NADP+ oxidoreductase, EC 1.1.1.100, 2.3.1.85, 2.3.1.86
   NADP + D-3-Hydroxyhexanoyl-[acp] ⇌ NADPH + 3-Oxohexanoyl-[acp]  (cytosol)
   Genes: SCANT_RS04450

5. (3R)-3-Hydroxybutanoyl-[acyl-carrier protein]:NADP+ oxidoreductase, EC 1.1.1.100, 2.3.1.85, 2.3.1.86
   NADP + (R)-3-Hydroxybutanoyl-[acyl-carrier protein] ⇌ NADPH + Acetoacetyl-ACP  (cytosol)
   Genes: SCANT_RS04450

6. FabH, EC 2.3.1.180
   CoA + CO2 + Acetoacetyl-ACP → Acetyl-CoA + Malonyl-acyl-carrierprotein-  (cytosol)

7. (3R)-3-Hydroxytetradecanoyl-[acyl-carrier-protein]:NADP+ oxidoreductase, EC 1.1.1.100, 2.3.1.85, 2.3.1.86
   NADP + HMA ⇌ NADPH + 3-oxotetradecanoyl-acp  (cytosol)
   Genes: SCANT_RS04450

8. (3R)-3-Hydroxyoctanoyl-[acyl-carrier-protein]:NADP+ oxidoreductase, EC 1.1.1.100, 2.3.1.85, 2.3.1.86
   NADP + (R)-3-Hydroxyoctanoyl-[acyl-carrier protein] ⇌ NADPH + H+ + 3-oxooctanoyl-acp  (cytosol)
   Genes: SCANT_RS04450

9. fatty-acid--CoA ligase (tetradecenoate), peroxisomal
   PPi + AMP + Tetradecenoyl-CoA → ATP + CoA + tetradecenoate  (cytosol)

10. fatty-acyl-ACP synthase (n-C14:1ACP), mitochondrial
   3 H2O + 3 NADP + CO2 + ACP + Tetradecenoyl-ACP → 3 NADPH + O2 + 2 H+ + Dodecanoyl-ACP + Malonyl-acyl-carrierprotein-  (cytosol)

11. Myristicoyl-CoA desaturase (n-C14:0CoA -> n-C14:1CoA)
   2 H2O + NADP + Tetradecenoyl-CoA → NADPH + O2 + 2 H+ + Myristoyl-CoA  (cytosol)